bin36.mdl (vicru93/Community-scale-metabolic-modelling-in-AD): Lipopolysaccharide biosynthesis
Organism: an organism or community that the file does not name
15 reactions and 24 genes.
The model file names no subsystems; reactions are grouped by the subsystem or pathway that their identifiers have in BiGG, VMH, KEGG or MetaCyc, so a group may be only a fragment of its pathway.

1. phosphoenolpyruvate:D-arabinose-5-phosphate C-(1-carboxyvinyl)transferase (phosphate-hydrolysing, 2-carboxy-2-oxoethyl-forming) (rxn02331_c0), EC 2.5.1.55, 4.1.2.16
   H2O + Phosphoenolpyruvate + D-Arabinose5-phosphate => Phosphate + 3-Deoxy-D-manno-octulosonate8-phosphate  (cytosol)
   Genes: bin36.fa_assembly.RAST.CDS.1316 and bin36.fa_assembly.RAST.CDS.1316_mRNA
   Rhea 14054, 14056; KEGG R03254; MetaNetX MNXR100934

2. 3-Deoxy-D-manno-octulosonate-8-phosphate 8-phosphohydrolase (rxn02404_c0), EC 3.1.3.45
   H2O + 3-Deoxy-D-manno-octulosonate8-phosphate => Phosphate + KDO  (cytosol)
   Genes: bin36.fa_assembly.RAST.CDS.1317 and bin36.fa_assembly.RAST.CDS.1317_mRNA
   Rhea 11501, 11503; KEGG R03350; MetaNetX MNXR100933, MNXR108110

3. CTP:3-deoxy-D-manno-octulosonate cytidylyltransferase (rxn02405_c0), EC 2.7.7.38
   CTP + KDO => PPi + H+ + CMP-KDO  (cytosol)
   Genes: bin36.fa_assembly.RAST.CDS.1233 and bin36.fa_assembly.RAST.CDS.1233_mRNA
   Rhea 23449, 23451; KEGG R03351; MetaNetX MNXR108111

4. CMP-3-deoxy-D-manno-oct-2-ulosonate:(KDO)-lipid IVA 3-deoxy-D-manno-oct-2-ulosonate transferase (rxn03439_c0), EC 2.4.99.13
   CMP-KDO + KDO-lipid IV(A) <=> CMP + H+ + kdo2-lipid iva  (cytosol)
   Genes: bin36.fa_assembly.RAST.CDS.1157
   Rhea 28065, 28063; KEGG R06285, R05074; MetaNetX MNXR101684

5. Endotoxin Synthesis (lauroyl transferase) (rxn06865_c0), EC 2.3.1.-, 2.3.1.241
   kdo2-lipid iva + Dodecanoyl-ACP => Lauroyl-KDO2-lipid IV(A) + ACP  (cytosol)
   Rhea 28443, 28445; KEGG R05146; MetaNetX MNXR109353, MNXR116017

6. CMP-3-deoxy-D-manno-oct-2-ulosonate:lipid IVA 3-deoxy-D-manno-oct-2-ulosonate transferase (rxn03182_c0), EC 2.4.99.12
   CMP-KDO + Lipid IV(A) <=> CMP + H+ + KDO-lipid IV(A)  (cytosol)
   Genes: bin36.fa_assembly.RAST.CDS.1157
   Rhea 28069, 28067; KEGG R04658; MetaNetX MNXR101683

7. ATP:D-glycero-beta-D-manno-heptose 7-phosphate 1-phosphotransferase (rxn03918_c0), EC 2.7.1.167
   ATP + D-Glycero-D-manno-heptose7-phosphate => ADP + H+ + D-Glycero-D-manno-heptose1-7-bisphosphate  (cytosol)
   Genes: bin36.fa_assembly.RAST.CDS.1987 or (bin36.fa_assembly.RAST.CDS.801 and bin36.fa_assembly.RAST.CDS.823) or (bin36.fa_assembly.RAST.CDS.801 and bin36.fa_assembly.RAST.CDS.823)
   Rhea 27476; KEGG R05646; MetaNetX MNXR109732, MNXR139388

8. D-glycero-beta-D-manno-heptose 1,7-bisphosphate 7-phosphohydrolase (rxn03919_c0), EC 3.1.3.82
   H2O + D-Glycero-D-manno-heptose1-7-bisphosphate => Phosphate + D-Glycero-D-manno-heptose1-phosphate  (cytosol)
   Genes: bin36.fa_assembly.RAST.CDS.824 and bin36.fa_assembly.RAST.CDS.824_mRNA
   Rhea 28519, 28521; KEGG R05647; MetaNetX MNXR142081, MNXR109733

9. ATP:D-glycero-beta-D-manno-heptose 1-phosphate adenylyltransferase (rxn03916_c0), EC 2.7.7.70
   ATP + D-Glycero-D-manno-heptose1-phosphate => PPi + ADP-D-glycero-D-manno-heptose  (cytosol)
   Genes: bin36.fa_assembly.RAST.CDS.1987 or (bin36.fa_assembly.RAST.CDS.801 and bin36.fa_assembly.RAST.CDS.823) or (bin36.fa_assembly.RAST.CDS.801 and bin36.fa_assembly.RAST.CDS.823)
   Rhea 27468, 27466; KEGG R05644; MetaNetX MNXR100378, MNXR138483

10. (R)-3-Hydroxytetradecanoly-[acyl-carrier-protein]:UDP-N-acetyl-glucosamine 3-O-(3-hydroxytetradecanoyl)transferase (rxn06729_c0), EC 2.3.1.129
   UDP-N-acetylglucosamine + H+ + HMA => UDP-3-O-(beta-hydroxymyristoyl)-N-acetylglucosamine + ACP  (cytosol)
   Genes: bin36.fa_assembly.RAST.CDS.1716 and bin36.fa_assembly.RAST.CDS.348_mRNA and bin36.fa_assembly.RAST.CDS.1537_mRNA and bin36.fa_assembly.RAST.CDS.1716_mRNA and bin36.fa_assembly.RAST.CDS.1537 and bin36.fa_assembly.RAST.CDS.348
   Rhea 13928, 13926; KEGG R04567; MetaNetX MNXR105028

11. UDP-3-O-[(3R)-3-hydroxymyristoyl]-N-acetylglucosamine amidohydrolase (rxn03146_c0), EC 3.5.1.108
   H2O + UDP-3-O-(beta-hydroxymyristoyl)-N-acetylglucosamine <=> Acetate + UDP-3-O-(beta-hydroxymyristoyl)-D-glucosamine  (cytosol)
   Genes: bin36.fa_assembly.RAST.CDS.347
   Rhea 25210, 25212; KEGG R04587; MetaNetX MNXR142041, MNXR105110

12. (3R)-3-hydroxymyristoyl-[acyl-carrier protein]:UDP-3-O-[(3R)-3-hydroxymyristoyl]-alpha-D-glucosamine N-acetyltransferase (rxn06723_c0), EC 2.3.1.191
   UDP-3-O-(beta-hydroxymyristoyl)-D-glucosamine + HMA => UDP-2,3-bis(3-hydroxytetradecanoyl)glucosamine + ACP  (cytosol)
   Genes: bin36.fa_assembly.RAST.CDS.1593
   Rhea 17818, 17820; KEGG R04550; MetaNetX MNXR105007, MNXR142219

13. UDP-2,3-bis(3-hydroxytetradecanoyl)glucosamine:2,3-bis-(3-hydroxytetradecanoyl)-alpha-D-glucosaminyl-1-phosphate 2,3-bis(3-hydroxytetradecanoyl)-glucosaminyltransferase (rxn03159_c0), EC 2.4.1.182
   UDP-2,3-bis(3-hydroxytetradecanoyl)glucosamine + Lipid X <=> UDP + Lipid A disaccharide  (cytosol)
   Genes: bin36.fa_assembly.RAST.CDS.1328_mRNA and bin36.fa_assembly.RAST.CDS.1328
   Rhea 22671, 22669; KEGG R04606; MetaNetX MNXR101119

14. ATP:2,3,2',3'-tetrakis(3-hydroxytetradecanoyl)-D-glucosaminyl-beta-D-1,6-glucosaminyl-alpha-phosphate 4-O'-phosphotransferase (rxn03181_c0), EC 2.7.1.130
   ATP + Lipid A disaccharide => ADP + H+ + Lipid IV(A)  (cytosol)
   Genes: bin36.fa_assembly.RAST.CDS.399 and bin36.fa_assembly.RAST.CDS.399_mRNA
   Rhea 20703, 20701; KEGG R04657; MetaNetX MNXR104762

15. UDP-2,3-bis[(3R)-3-hydroxymyristoyl]-alpha-D-glucosamine 2,3-bis[(3R)-3-hydroxymyristoyl]-beta-D-glucosaminyl 1-phosphate phosphohydrolase (rxn03130_c0), EC 3.6.1.54
   H2O + UDP-2,3-bis(3-hydroxytetradecanoyl)glucosamine => 2 H+ + UMP + Lipid X  (cytosol)
   Rhea 25214, 25216; KEGG R04549; MetaNetX MNXR105170